lane122s000601_bin.8.s (franciscozorrilla/soil_auxo): Purine and Pyrimidine Biosynthesis
Organism: an organism or community that the file does not name
19 reactions and 13 genes.
The model file names no subsystems; reactions are grouped by the subsystem or pathway that their identifiers have in BiGG, VMH, KEGG or MetaCyc, so a group may be only a fragment of its pathway.

1. Aspartate carbamoyltransferase (ASPCT), EC 2.1.3.2
   L-Aspartate + Carbamoyl phosphate -> N-Carbamoyl-L-aspartate + H+ + Phosphate  (cytosol)
   Genes: NODE_23_length_4867_cov_1_125052_1 or NODE_62_length_3403_cov_1_190018_5

2. Dihydroorotase (DHORTS), EC 3.5.2.3
   (S)-Dihydroorotate + H2O <-> N-Carbamoyl-L-aspartate + H+  (cytosol)
   Genes: NODE_23_length_4867_cov_1_125052_1

3. CTP synthase (glutamine) (CTPS2), EC 6.3.4.2
   ATP + L-Glutamine + H2O + UTP -> ADP + CTP + L-Glutamate + 2 H+ + Phosphate  (cytosol)
   Genes: NODE_4_length_6826_cov_1_168914_4

4. Dihydroorotic acid (menaquinone-8) (DHORD5)
   (S)-Dihydroorotate + Menaquinone 8 -> Menaquinol 8 + Orotate  (cytosol)
   Genes: NODE_174_length_2073_cov_1_296092_1 or NODE_174_length_2073_cov_1_296092_2

5. Orotate phosphoribosyltransferase (ORPT), EC 2.4.2.10
   Orotidine 5'-phosphate + Diphosphate <-> Orotate + 5-Phospho-alpha-D-ribose 1-diphosphate  (cytosol)
   Genes: NODE_221_length_1764_cov_0_844695_2

6. Glutamine phosphoribosyldiphosphate amidotransferase (GLUPRT), EC 2.4.2.14
   L-Glutamine + H2O + 5-Phospho-alpha-D-ribose 1-diphosphate -> L-Glutamate + Diphosphate + 5-Phospho-beta-D-ribosylamine  (cytosol)

7. Phosphoribosylglycinamide synthase (PRAGSr), EC 6.3.4.13
   ATP + Glycine + 5-Phospho-beta-D-ribosylamine <-> ADP + N1-(5-Phospho-D-ribosyl)glycinamide + H+ + Phosphate  (cytosol)
   Genes: NODE_171_length_2088_cov_1_309299_3

8. Phosphoribosylglycinamide formyltransferase (GARFT), EC 2.1.2.2
   10-Formyltetrahydrofolate + N1-(5-Phospho-D-ribosyl)glycinamide <-> N2-Formyl-N1-(5-phospho-D-ribosyl)glycinamide + H+ + 5,6,7,8-Tetrahydrofolate  (cytosol)
   Genes: NODE_263_length_1499_cov_0_979606_1

9. Phosphoribosylaminoimidazolecarboxamide formyltransferase (AICART), EC 2.1.2.3
   10-Formyltetrahydrofolate + 5-Amino-1-(5-Phospho-D-ribosyl)imidazole-4-carboxamide <-> 5-Formamido-1-(5-phospho-D-ribosyl)imidazole-4-carboxamide + 5,6,7,8-Tetrahydrofolate  (cytosol)

10. IMP cyclohydrolase (IMPC), EC 2.1.2.3, 3.5.4.10
   H2O + IMP <-> 5-Formamido-1-(5-phospho-D-ribosyl)imidazole-4-carboxamide  (cytosol)

11. IMP dehydrogenase (IMPD), EC 1.1.1.205
   H2O + IMP + Nicotinamide adenine dinucleotide -> H+ + Nicotinamide adenine dinucleotide - reduced + Xanthosine 5'-phosphate  (cytosol)
   Genes: NODE_188_length_1971_cov_1_896515_1

12. GMP synthase (GMPS), EC 6.3.5.2
   ATP + Ammonium + Xanthosine 5'-phosphate -> AMP + GMP + 2 H+ + Diphosphate  (cytosol)
   Genes: NODE_143_length_2318_cov_1_124498_1

13. GMP synthase (GMPS2), EC 6.3.5.2
   ATP + L-Glutamine + H2O + Xanthosine 5'-phosphate -> AMP + L-Glutamate + GMP + 2 H+ + Diphosphate  (cytosol)
   Genes: NODE_143_length_2318_cov_1_124498_1 or NODE_234_length_1681_cov_1_543017_2

14. Orotidine-5'-phosphate decarboxylase (OMPDC), EC 4.1.1.23
   H+ + Orotidine 5'-phosphate -> CO2 + UMP  (cytosol)
   Genes: NODE_129_length_2484_cov_1_201911_2

15. Phosphoribosylaminoimidazole synthase (PRAIS), EC 6.3.3.1
   ATP + 2-(Formamido)-N1-(5-phospho-D-ribosyl)acetamidine -> ADP + 5-amino-1-(5-phospho-D-ribosyl)imidazole + H+ + Phosphate  (cytosol)
   Genes: NODE_356_length_665_cov_1_348639_1

16. Adenylosuccinate synthase (ADSS), EC 6.3.4.4
   L-Aspartate + GTP + IMP -> N6-(1,2-Dicarboxyethyl)-AMP + GDP + 2 H+ + Phosphate  (cytosol)

17. Adenylsuccinate lyase (ADSL1r), EC 4.3.2.2
   N6-(1,2-Dicarboxyethyl)-AMP <-> AMP + Fumarate  (cytosol)

18. Adenylosuccinate lyase (ADSL2r), EC 4.3.2.2
   (S)-2-[5-Amino-1-(5-phospho-D-ribosyl)imidazole-4-carboxamido]succinate <-> 5-Amino-1-(5-Phospho-D-ribosyl)imidazole-4-carboxamide + Fumarate  (cytosol)

19. Phosphoribosylaminoimidazolesuccinocarboxamide synthase (PRASCSi), EC 6.3.2.6
   5-amino-1-(5-phospho-D-ribosyl)imidazole-4-carboxylate + L-Aspartate + ATP -> (S)-2-[5-Amino-1-(5-phospho-D-ribosyl)imidazole-4-carboxamido]succinate + ADP + H+ + Phosphate  (cytosol)